# Metabolic pathways - Burkholderia territorii (part 3 of 11)
KEGG pathway btei01100
Organism: Burkholderia territorii (Prokaryotes > Bacteria > Betaproteobacteria > Burkholderia)
The steps and any description are KEGG's general ones. This genome's genes are matched to them by orthology.

[Gluconeogenesis, oxaloacetate => fructose-6P (module M00003, complete in this genome)]
Step 1: Oxaloacetate <=> Phosphoenolpyruvate. GTP + Oxaloacetate <=> GDP + Phosphoenolpyruvate + CO2 (R00431, EC 4.1.1.32). Catalysed by phosphoenolpyruvate carboxykinase (GTP): WS51_05550. Alternatively: ITP + Oxaloacetate <=> IDP + Phosphoenolpyruvate + CO2 (R00726, EC 4.1.1.32). Catalysed by phosphoenolpyruvate carboxykinase (GTP): WS51_05550.
Step 2: Phosphoenolpyruvate <=> 2-Phospho-D-glycerate. Reaction R00658 (eno), as in step 9 of module M00001.
Step 3: 2-Phospho-D-glycerate <=> 3-Phospho-D-glycerate. Reaction R01518 (gpmA, WS51_13755), as in step 8 of module M00001.
Step 4: 3-Phospho-D-glycerate <=> 3-Phospho-D-glyceroyl phosphate. Reaction R01512 (WS51_23565), as in step 7 of module M00001.
Step 5: 3-Phospho-D-glyceroyl phosphate <=> D-Glyceraldehyde 3-phosphate. Reaction R01061 (gapA), as in step 6 of module M00001.
Step 6: D-Glyceraldehyde 3-phosphate <=> Glycerone phosphate. Reaction R01015 (WS51_21640), as in step 5 of module M00001.
Step 7: Glycerone phosphate + D-Glyceraldehyde 3-phosphate <=> D-Fructose 1,6-bisphosphate. Reaction R01068 (WS51_23555), as in step 4 of module M00001.
Step 8: D-Fructose 1,6-bisphosphate <=> D-Fructose 6-phosphate. D-Fructose 1,6-bisphosphate + H2O <=> D-Fructose 6-phosphate + Orthophosphate (R00762, EC 3.1.3.11). Catalysed by fructose-1,6-bisphosphatase I: WS51_15315.

[Ubiquinone biosynthesis, prokaryotes, chorismate (+ polyprenyl-PP) => ubiquinol (module M00117, complete in this genome)]
Step 1: Chorismate <=> 4-Hydroxybenzoate. 4-Hydroxybenzoate + Pyruvate <=> Chorismate (R01302, EC 4.1.3.40). Catalysed by chorismate lyase: WS51_22100; chorismate lyase / 3-hydroxybenzoate synthase: WS51_24135.
Step 2: 4-Hydroxybenzoate + all-trans-Polyprenyl diphosphate <=> 4-Hydroxy-3-polyprenylbenzoate. all-trans-Polyprenyl diphosphate + 4-Hydroxybenzoate <=> 4-Hydroxy-3-polyprenylbenzoate + Diphosphate (R05000, EC 2.5.1.39). Catalysed by 4-hydroxybenzoate polyprenyltransferase: WS51_13945.
Step 3: 4-Hydroxy-3-polyprenylbenzoate <=> 2-Polyprenylphenol. 2-Polyprenylphenol + CO2 <=> 4-Hydroxy-3-polyprenylbenzoate (R04985, EC 4.1.1.98). Catalysed by 4-hydroxy-3-polyprenylbenzoate decarboxylase: WS51_14970; flavin prenyltransferase: WS51_12885.
Step 4: 2-Polyprenylphenol <=> 2-Polyprenyl-6-hydroxyphenol. 2-Polyprenylphenol + NADPH + H+ + Oxygen <=> 2-Polyprenyl-6-hydroxyphenol + NADP+ + H2O (R08768, EC 1.14.13.240). Catalysed by 2-polyprenylphenol 6-hydroxylase: WS51_12970.
Step 5: 2-Polyprenyl-6-hydroxyphenol <=> 2-Polyprenyl-6-methoxyphenol. 2-Polyprenyl-6-hydroxyphenol + S-Adenosyl-L-methionine <=> 2-Polyprenyl-6-methoxyphenol + S-Adenosyl-L-homocysteine (R08769, EC 2.1.1.222). Catalysed by 2-polyprenyl-6-hydroxyphenyl methylase / 3-demethylubiquinone-9 3-methyltransferase: WS51_15440.
Step 6: 2-Polyprenyl-6-methoxyphenol <=> 2-Methoxy-6-all-trans-polyprenyl-1,4-benzoquinol. 2-Polyprenyl-6-methoxyphenol + Oxygen <=> 2-Methoxy-6-all-trans-polyprenyl-1,4-benzoquinol + H2O (R12658, EC 1.14.13.-). Catalysed by 2-octaprenyl-6-methoxyphenol hydroxylase: WS51_13795.
Step 7: 2-Methoxy-6-all-trans-polyprenyl-1,4-benzoquinol <=> 5-Methoxy-2-methyl-3-(all-trans-polyprenyl)benzene-1,4-diol. S-Adenosyl-L-methionine + 2-Methoxy-6-all-trans-polyprenyl-1,4-benzoquinol <=> S-Adenosyl-L-homocysteine + 5-Methoxy-2-methyl-3-(all-trans-polyprenyl)benzene-1,4-diol (R09737, EC 2.1.1.201). Catalysed by demethylmenaquinone methyltransferase / 2-methoxy-6-polyprenyl-1,4-benzoquinol methylase: WS51_24035.
Step 8: 5-Methoxy-2-methyl-3-(all-trans-polyprenyl)benzene-1,4-diol <=> 3-Demethylubiquinol. 5-Methoxy-2-methyl-3-(all-trans-polyprenyl)benzene-1,4-diol + Reduced acceptor + Oxygen <=> 3-Demethylubiquinol + Acceptor + H2O (R12067, EC 1.14.99.60). Catalysed by 3-demethoxyubiquinol 3-hydroxylase: WS51_13110.
Step 9: 3-Demethylubiquinol <=> Ubiquinol. S-Adenosyl-L-methionine + 3-Demethylubiquinol <=> S-Adenosyl-L-homocysteine + Ubiquinol (R12657, EC 2.1.1.64). Catalysed by 2-polyprenyl-6-hydroxyphenyl methylase / 3-demethylubiquinone-9 3-methyltransferase: WS51_15440.

[Deoxyribonucleotide biosynthesis, ADP/GDP/CDP/UDP => dATP/dGTP/dCTP/dUTP (module M00053, complete in this genome)]
Step 1: ADP <=> dADP. dADP + Thioredoxin disulfide + H2O <=> Thioredoxin + ADP (R02017, EC 1.17.4.1). Catalysed by ribonucleoside-diphosphate reductase alpha chain: WS51_13335, WS51_27830; ribonucleoside-diphosphate reductase beta chain: WS51_13340.
Step 2: dADP <=> dATP. ATP + dADP <=> ADP + dATP (R01137, EC 2.7.4.6). Catalysed by nucleoside-diphosphate kinase: WS51_19475.
Step 3: New starting compound: GDP <=> dGDP. dGDP + Thioredoxin disulfide + H2O <=> GDP + Thioredoxin (R02019, EC 1.17.4.1). Catalysed by ribonucleoside-diphosphate reductase alpha chain: WS51_13335, WS51_27830; ribonucleoside-diphosphate reductase beta chain: WS51_13340.
Step 4: dGDP <=> dGTP. ATP + dGDP <=> ADP + dGTP (R01857, EC 2.7.4.6). Catalysed by nucleoside-diphosphate kinase: WS51_19475.
Step 5: New starting compound: CDP <=> dCDP. dCDP + Thioredoxin disulfide + H2O <=> Thioredoxin + CDP (R02024, EC 1.17.4.1). Catalysed by ribonucleoside-diphosphate reductase alpha chain: WS51_13335, WS51_27830; ribonucleoside-diphosphate reductase beta chain: WS51_13340.
Step 6: dCDP <=> dCTP. ATP + dCDP <=> ADP + dCTP (R02326, EC 2.7.4.6). Catalysed by nucleoside-diphosphate kinase: WS51_19475.
Step 7: New starting compound: UDP <=> dUDP. dUDP + Thioredoxin disulfide + H2O <=> Thioredoxin + UDP (R02018, EC 1.17.4.1). Catalysed by ribonucleoside-diphosphate reductase alpha chain: WS51_13335, WS51_27830; ribonucleoside-diphosphate reductase beta chain: WS51_13340.
Step 8: dUDP <=> dUTP. ATP + dUDP <=> ADP + dUTP (R02331, EC 2.7.4.6). Catalysed by nucleoside-diphosphate kinase: WS51_19475.

[NAD biosynthesis, aspartate => quinolinate => NAD (module M00115, complete in this genome)]
Step 1: L-Aspartate <=> Iminoaspartate. L-Aspartate + Oxygen <=> Iminoaspartate + Hydrogen peroxide (R00481, EC 1.4.3.16). Catalysed by L-aspartate oxidase: WS51_22965. Alternatively: L-Aspartate + NAD+ <=> Iminoaspartate + NADH + H+ (R07410, EC 1.4.1.21). Catalysed by aspartate dehydrogenase: WS51_06760. Alternatively: L-Aspartate + NADP+ <=> Iminoaspartate + NADPH + H+ (R07407, EC 1.4.1.21). Catalysed by aspartate dehydrogenase: WS51_06760.
Step 2: Iminoaspartate <=> Quinolinate. Quinolinate + 2 H2O + Orthophosphate <=> Iminoaspartate + Glycerone phosphate (R04292, EC 2.5.1.72). Catalysed by quinolinate synthase: WS51_22975.
Step 3: Quinolinate <=> Nicotinate D-ribonucleotide. Nicotinate D-ribonucleotide + Diphosphate + CO2 <=> Quinolinate + 5-Phospho-alpha-D-ribose 1-diphosphate (R03348, EC 2.4.2.19). Catalysed by nicotinate-nucleotide pyrophosphorylase (carboxylating): WS51_22970.
Step 4: Nicotinate D-ribonucleotide <=> Deamino-NAD+. ATP + Nicotinate D-ribonucleotide <=> Diphosphate + Deamino-NAD+ (R03005, EC 2.7.7.1, 2.7.7.18). Catalysed by nicotinate-nucleotide adenylyltransferase: WS51_21870; bifunctional NMN adenylyltransferase/nudix hydrolase: WS51_07775.
Step 5: Deamino-NAD+ <=> NAD+. ATP + Deamino-NAD+ + Ammonia <=> AMP + Diphosphate + NAD+ (R00189, EC 6.3.1.5). Catalysed by NAD+ synthase: WS51_09325. Alternatively: ATP + Deamino-NAD+ + L-Glutamine + H2O <=> AMP + Diphosphate + NAD+ + L-Glutamate (R00257, EC 6.3.5.1). Catalysed by NAD+ synthase (glutamine-hydrolysing): WS51_22325.

[Benzoate degradation, benzoate => catechol / methylbenzoate => methylcatechol (module M00551, complete in this genome)]
Step 1: Benzoate <=> (1R,6S)-1,6-Dihydroxycyclohexa-2,4-diene-1-carboxylate. Benzoate + NADH + H+ + Oxygen <=> (1R,6S)-1,6-Dihydroxycyclohexa-2,4-diene-1-carboxylate + NAD+ (R05621, EC 1.14.12.10). Catalysed by benzoate/toluate 1,2-dioxygenase subunit alpha: WS51_27250; benzoate/toluate 1,2-dioxygenase subunit beta: WS51_27255; benzoate/toluate 1,2-dioxygenase reductase component: WS51_27260.
Step 2: (1R,6S)-1,6-Dihydroxycyclohexa-2,4-diene-1-carboxylate <=> Catechol. (1R,6S)-1,6-Dihydroxycyclohexa-2,4-diene-1-carboxylate + NAD+ <=> Catechol + NADH + CO2 + H+ (R00813, EC 1.3.1.25). Catalysed by dihydroxycyclohexadiene carboxylate dehydrogenase: benD (WS51_27265).
Step 3: New starting compound: Toluate <=> cis-1,2-Dihydroxy-4-methylcyclohexa-3,5-diene-1-carboxylate. Toluate + Oxygen + NADH + H+ <=> cis-1,2-Dihydroxy-4-methylcyclohexa-3,5-diene-1-carboxylate + NAD+ (R05290, EC 1.14.12.-). Catalysed by benzoate/toluate 1,2-dioxygenase subunit alpha: WS51_27250; benzoate/toluate 1,2-dioxygenase subunit beta: WS51_27255; benzoate/toluate 1,2-dioxygenase reductase component: WS51_27260.
Step 4: cis-1,2-Dihydroxy-4-methylcyclohexa-3,5-diene-1-carboxylate <=> 4-Methylcatechol. cis-1,2-Dihydroxy-4-methylcyclohexa-3,5-diene-1-carboxylate + NAD+ <=> 4-Methylcatechol + CO2 + NADH + H+ (R05292, EC 1.3.1.67). Catalysed by dihydroxycyclohexadiene carboxylate dehydrogenase: benD.
Step 5: New starting compound: o-Toluate <=> 1,2-Dihydroxy-6-methylcyclohexa-3,5-dienecarboxylate. o-Toluate + Oxygen + NADH + H+ <=> 1,2-Dihydroxy-6-methylcyclohexa-3,5-dienecarboxylate + NAD+ (R05428, EC 1.14.12.-). Catalysed by benzoate/toluate 1,2-dioxygenase subunit alpha: WS51_27250; benzoate/toluate 1,2-dioxygenase subunit beta: WS51_27255; benzoate/toluate 1,2-dioxygenase reductase component: WS51_27260.
Step 6: 1,2-Dihydroxy-6-methylcyclohexa-3,5-dienecarboxylate <=> 2,3-Dihydroxytoluene. 1,2-Dihydroxy-6-methylcyclohexa-3,5-dienecarboxylate + NAD+ <=> 2,3-Dihydroxytoluene + NADH + CO2 + H+ (R05314, EC 1.3.1.68). Catalysed by dihydroxycyclohexadiene carboxylate dehydrogenase: benD.
Step 7: New starting compound: m-Methylbenzoate <=> 1,6-Dihydroxy-5-methylcyclohexa-2,4-dienecarboxylate. m-Methylbenzoate + NADH + Oxygen + H+ <=> 1,6-Dihydroxy-5-methylcyclohexa-2,4-dienecarboxylate + NAD+ (R05665, EC 1.14.12.-). Catalysed by benzoate/toluate 1,2-dioxygenase subunit alpha: WS51_27250; benzoate/toluate 1,2-dioxygenase subunit beta: WS51_27255; benzoate/toluate 1,2-dioxygenase reductase component: WS51_27260.
Step 8: 1,6-Dihydroxy-5-methylcyclohexa-2,4-dienecarboxylate <=> 2,3-Dihydroxytoluene. 1,6-Dihydroxy-5-methylcyclohexa-2,4-dienecarboxylate + NAD+ <=> 2,3-Dihydroxytoluene + CO2 + NADH + H+ (R05309, EC 1.3.1.-). Catalysed by dihydroxycyclohexadiene carboxylate dehydrogenase: benD.

[PreQ1 biosynthesis, GTP => 7-Aminomethyl-7-deazaguanine (module M00988, complete in this genome)]
Step 1: GTP <=> Formamidopyrimidine nucleoside triphosphate. Reaction R00428 (WS51_00230, WS51_05330, WS51_02835), as in step 1 of module M00126.
Step 2: Formamidopyrimidine nucleoside triphosphate <=> 2,5-Diaminopyrimidine nucleoside triphosphate. Reaction R05046 (WS51_00230, WS51_05330, WS51_02835), as in step 2 of module M00126.
Step 3: 2,5-Diaminopyrimidine nucleoside triphosphate <=> 2,5-Diamino-6-(5'-triphosphoryl-3',4'-trihydroxy-2'-oxopentyl)-amino-4-oxopyrimidine. Reaction R05048 (WS51_00230, WS51_05330, WS51_02835), as in step 3 of module M00126.
Step 4: 2,5-Diamino-6-(5'-triphosphoryl-3',4'-trihydroxy-2'-oxopentyl)-amino-4-oxopyrimidine <=> 7,8-Dihydroneopterin 3'-triphosphate. Reaction R04639 (WS51_00230, WS51_05330, WS51_02835), as in step 4 of module M00126.
Step 5: 7,8-Dihydroneopterin 3'-triphosphate <=> 6-Carboxy-5,6,7,8-tetrahydropterin. 7,8-Dihydroneopterin 3'-triphosphate + H2O <=> 6-Carboxy-5,6,7,8-tetrahydropterin + Acetaldehyde + Triphosphate (R09959, EC 4.1.2.50). Catalysed by 6-pyruvoyltetrahydropterin/6-carboxytetrahydropterin synthase: WS51_25945.
Step 6: 6-Carboxy-5,6,7,8-tetrahydropterin <=> 7-Carboxy-7-carbaguanine. 6-Carboxy-5,6,7,8-tetrahydropterin <=> 7-Carboxy-7-carbaguanine + Ammonia (R10002, EC 4.3.99.3). Catalysed by 7-carboxy-7-deazaguanine synthase: WS51_25950.
Step 7: 7-Carboxy-7-carbaguanine <=> 7-Cyano-7-carbaguanine. 2 ATP + Ammonia + 7-Carboxy-7-carbaguanine <=> 2 AMP + 2 Diphosphate + 7-Cyano-7-carbaguanine (R09978, EC 6.3.4.20). Catalysed by 7-cyano-7-deazaguanine synthase: WS51_25955.
Step 8: 7-Cyano-7-carbaguanine <=> 7-Aminomethyl-7-carbaguanine. 7-Aminomethyl-7-carbaguanine + 2 NADP+ <=> 7-Cyano-7-carbaguanine + 2 NADPH + 2 H+ (R07605, EC 1.7.1.13). Catalysed by 7-cyano-7-deazaguanine reductase: WS51_24060.

[Shikimate pathway, phosphoenolpyruvate + erythrose-4P => chorismate (module M00022, complete in this genome)]
Step 1: Phosphoenolpyruvate + D-Erythrose 4-phosphate <=> 2-Dehydro-3-deoxy-D-arabino-heptonate 7-phosphate. Phosphoenolpyruvate + D-Erythrose 4-phosphate + H2O <=> 2-Dehydro-3-deoxy-D-arabino-heptonate 7-phosphate + Orthophosphate (R01826, EC 2.5.1.54). Catalysed by 3-deoxy-7-phosphoheptulonate synthase: WS51_10470, WS51_13990.
Step 2: 2-Dehydro-3-deoxy-D-arabino-heptonate 7-phosphate <=> 3-Dehydroquinate. 2-Dehydro-3-deoxy-D-arabino-heptonate 7-phosphate <=> 3-Dehydroquinate + Orthophosphate (R03083, EC 4.2.3.4). Catalysed by 3-dehydroquinate synthase: WS51_12405.
Step 3: 3-Dehydroquinate <=> 3-Dehydroshikimate. 3-Dehydroquinate <=> 3-Dehydroshikimate + H2O (R03084, EC 4.2.1.10). Catalysed by 3-dehydroquinate dehydratase II: WS51_09465, WS51_13385.
Step 4: 3-Dehydroshikimate <=> Shikimate. Shikimate + NADP+ <=> 3-Dehydroshikimate + NADPH + H+ (R02413, EC 1.1.1.25). Catalysed by shikimate dehydrogenase: aroE (WS51_02390), aroE (WS51_13415).
Step 5: Shikimate <=> Shikimate 3-phosphate. ATP + Shikimate <=> ADP + Shikimate 3-phosphate (R02412, EC 2.7.1.71). Catalysed by shikimate kinase: WS51_12400.
Step 6: Shikimate 3-phosphate <=> 5-O-(1-Carboxyvinyl)-3-phosphoshikimate. Phosphoenolpyruvate + Shikimate 3-phosphate <=> Orthophosphate + 5-O-(1-Carboxyvinyl)-3-phosphoshikimate (R03460, EC 2.5.1.19). Catalysed by 3-phosphoshikimate 1-carboxyvinyltransferase: WS51_15475.
Step 7: 5-O-(1-Carboxyvinyl)-3-phosphoshikimate <=> Chorismate. 5-O-(1-Carboxyvinyl)-3-phosphoshikimate <=> Chorismate + Orthophosphate (R01714, EC 4.2.3.5). Catalysed by chorismate synthase: WS51_17530.

[Betaine degradation, bacteria, betaine => pyruvate (module M00975, complete in this genome)]
Step 1: Betaine <=> N,N-Dimethylglycine. Betaine + NADH + H+ + Oxygen <=> N,N-Dimethylglycine + NAD+ + Formaldehyde + H2O (R13016, EC 1.14.13.251). Catalysed by glycine betaine monooxygenase A: WS51_08675; glycine betaine monooxygenase B: WS51_08670.
Step 2: N,N-Dimethylglycine <=> Sarcosine. N,N-Dimethylglycine + 2 Oxidized ferredoxin + H2O <=> Sarcosine + Formaldehyde + 2 Reduced ferredoxin + 2 H+ (R13028, EC 1.5.7.3). Catalysed by N,N-dimethylglycine/sarcosine dehydrogenase: WS51_08695; N,N-dimethylglycine/sarcosine dehydrogenase ferredoxin subunit: WS51_08690; N,N-dimethylglycine/sarcosine catabolism electron transfer flavoprotein subunit alpha: WS51_08685; N,N-dimethylglycine/sarcosine catabolism electron transfer flavoprotein subunit beta: WS51_08680.
Step 3: Sarcosine <=> Glycine. Sarcosine + H2O + Oxygen <=> Glycine + Formaldehyde + Hydrogen peroxide (R00610, EC 1.5.3.1). Catalysed by sarcosine oxidase, subunit alpha: WS51_08910; sarcosine oxidase, subunit beta: WS51_08920; sarcosine oxidase, subunit delta: WS51_08915; sarcosine oxidase, subunit gamma: WS51_08905. Alternatively: Sarcosine + Tetrahydrofolate + Oxygen <=> Glycine + 5,10-Methylenetetrahydrofolate + Hydrogen peroxide (R12967, EC 1.5.3.24). Catalysed by sarcosine oxidase, subunit alpha: WS51_08910; sarcosine oxidase, subunit beta: WS51_08920; sarcosine oxidase, subunit delta: WS51_08915; sarcosine oxidase, subunit gamma: WS51_08905. Alternatively: Sarcosine + 2 Oxidized ferredoxin + H2O <=> Glycine + Formaldehyde + 2 Reduced ferredoxin + 2 H+ (R13029, EC 1.5.7.3). Catalysed by N,N-dimethylglycine/sarcosine dehydrogenase: WS51_08695; N,N-dimethylglycine/sarcosine dehydrogenase ferredoxin subunit: WS51_08690; N,N-dimethylglycine/sarcosine catabolism electron transfer flavoprotein subunit alpha: WS51_08685; N,N-dimethylglycine/sarcosine catabolism electron transfer flavoprotein subunit beta: WS51_08680.
Step 4: Glycine <=> L-Serine. 5,10-Methylenetetrahydrofolate + Glycine + H2O <=> Tetrahydrofolate + L-Serine (R00945, EC 2.1.2.1). Catalysed by glycine hydroxymethyltransferase: glyA (WS51_01110), glyA (WS51_08710), glyA (WS51_14290).
Step 5: L-Serine <=> Pyruvate. L-Serine <=> Pyruvate + Ammonia (R00220, EC 4.3.1.17, 4.3.1.19). Catalysed by L-serine dehydratase: WS51_08925, WS51_11520; threonine dehydratase: WS51_20130, WS51_24055, eutB (WS51_29700); L-serine/L-threonine ammonia-lyase: WS51_16625.

[UDP-MurNAc biosynthesis, Fru-6P => UDP-MurNAc (module M00995, complete in this genome)]
Step 1: D-Fructose 6-phosphate <=> D-Glucosamine 6-phosphate. L-Glutamine + D-Fructose 6-phosphate <=> L-Glutamate + D-Glucosamine 6-phosphate (R00768, EC 2.6.1.16). Catalysed by glutamine---fructose-6-phosphate transaminase (isomerizing): WS51_01205, WS51_02240, WS51_03825, WS51_24475, WS51_25235.
Step 2: D-Glucosamine 6-phosphate <=> alpha-D-Glucosamine 1-phosphate. alpha-D-Glucosamine 1-phosphate <=> D-Glucosamine 6-phosphate (R02060, EC 5.4.2.10). Catalysed by phosphoglucosamine mutase: glmM (WS51_16830).
Step 3: alpha-D-Glucosamine 1-phosphate <=> N-Acetyl-alpha-D-glucosamine 1-phosphate. Acetyl-CoA + alpha-D-Glucosamine 1-phosphate <=> CoA + N-Acetyl-alpha-D-glucosamine 1-phosphate (R05332, EC 2.3.1.157). Catalysed by bifunctional UDP-N-acetylglucosamine pyrophosphorylase / glucosamine-1-phosphate N-acetyltransferase: glmU (WS51_25230).
Step 4: N-Acetyl-alpha-D-glucosamine 1-phosphate <=> UDP-N-acetyl-alpha-D-glucosamine. UTP + N-Acetyl-alpha-D-glucosamine 1-phosphate <=> Diphosphate + UDP-N-acetyl-alpha-D-glucosamine (R00416, EC 2.7.7.23). Catalysed by bifunctional UDP-N-acetylglucosamine pyrophosphorylase / glucosamine-1-phosphate N-acetyltransferase: glmU.
Step 5: UDP-N-acetyl-alpha-D-glucosamine <=> UDP-N-acetyl-3-(1-carboxyvinyl)-D-glucosamine. Phosphoenolpyruvate + UDP-N-acetyl-alpha-D-glucosamine <=> UDP-N-acetyl-3-(1-carboxyvinyl)-D-glucosamine + Orthophosphate (R00660, EC 2.5.1.7). Catalysed by UDP-N-acetylglucosamine 1-carboxyvinyltransferase: WS51_05180, WS51_12540.
Step 6: UDP-N-acetyl-3-(1-carboxyvinyl)-D-glucosamine <=> UDP-N-acetylmuramate. UDP-N-acetylmuramate + NAD+ <=> UDP-N-acetyl-3-(1-carboxyvinyl)-D-glucosamine + NADH + H+ (R03191, EC 1.3.1.98). Catalysed by UDP-N-acetylmuramate dehydrogenase: WS51_23215. Alternatively: UDP-N-acetylmuramate + NADP+ <=> UDP-N-acetyl-3-(1-carboxyvinyl)-D-glucosamine + NADPH + H+ (R03192, EC 1.3.1.98). Catalysed by UDP-N-acetylmuramate dehydrogenase: WS51_23215.

[Tryptophan biosynthesis, chorismate => tryptophan (module M00023, complete in this genome)]
Step 1: Chorismate <=> Anthranilate. Chorismate + Ammonia <=> Anthranilate + Pyruvate + H2O (R00985, EC 4.1.3.27). Catalysed by anthranilate synthase component I: WS51_13015; anthranilate synthase component II: WS51_13010. Alternatively: Chorismate + L-Glutamine <=> Anthranilate + Pyruvate + L-Glutamate (R00986, EC 4.1.3.27). Catalysed by anthranilate synthase component I: WS51_13015; anthranilate synthase component II: WS51_13010.
Step 2: Anthranilate <=> N-(5-Phospho-D-ribosyl)anthranilate. N-(5-Phospho-D-ribosyl)anthranilate + Diphosphate <=> Anthranilate + 5-Phospho-alpha-D-ribose 1-diphosphate (R01073, EC 2.4.2.18). Catalysed by anthranilate phosphoribosyltransferase: trpD (WS51_13005).
Step 3: N-(5-Phospho-D-ribosyl)anthranilate <=> 1-(2-Carboxyphenylamino)-1-deoxy-D-ribulose 5-phosphate (R03509, EC 5.3.1.24). Catalysed by phosphoribosylanthranilate isomerase: WS51_03215.
Step 4: 1-(2-Carboxyphenylamino)-1-deoxy-D-ribulose 5-phosphate <=> Indoleglycerol phosphate. 1-(2-Carboxyphenylamino)-1-deoxy-D-ribulose 5-phosphate <=> Indoleglycerol phosphate + CO2 + H2O (R03508, EC 4.1.1.48). Catalysed by indole-3-glycerol phosphate synthase: trpC (WS51_13000).
Step 5: Indoleglycerol phosphate <=> L-Tryptophan. L-Serine + Indoleglycerol phosphate <=> L-Tryptophan + D-Glyceraldehyde 3-phosphate + H2O (R02722, EC 4.2.1.20). Catalysed by tryptophan synthase alpha chain: WS51_03230; tryptophan synthase beta chain: WS51_03220.

[Ornithine biosynthesis, glutamate => ornithine (module M00028, complete in this genome)]
Step 1: L-Glutamate <=> N-Acetyl-L-glutamate. Acetyl-CoA + L-Glutamate <=> CoA + N-Acetyl-L-glutamate (R00259, EC 2.3.1.1). Catalysed by amino-acid N-acetyltransferase: WS51_27140; glutamate N-acetyltransferase / amino-acid N-acetyltransferase: argJ (WS51_13210); amino-acid N-acetyltransferase: WS51_21120.
Step 2: N-Acetyl-L-glutamate <=> N-Acetyl-L-glutamate 5-phosphate. ATP + N-Acetyl-L-glutamate <=> ADP + N-Acetyl-L-glutamate 5-phosphate (R02649, EC 2.7.2.8). Catalysed by acetylglutamate kinase: WS51_25840.
Step 3: N-Acetyl-L-glutamate 5-phosphate <=> N-Acetyl-L-glutamate 5-semialdehyde. N-Acetyl-L-glutamate 5-semialdehyde + Orthophosphate + NADP+ <=> N-Acetyl-L-glutamate 5-phosphate + NADPH + H+ (R03443, EC 1.2.1.38). Catalysed by N-acetyl-gamma-glutamyl-phosphate reductase: WS51_00060, WS51_11965.
Step 4: N-Acetyl-L-glutamate 5-semialdehyde <=> N-Acetylornithine. N-Acetylornithine + 2-Oxoglutarate <=> N-Acetyl-L-glutamate 5-semialdehyde + L-Glutamate (R02283, EC 2.6.1.11). Catalysed by acetylornithine/N-succinyldiaminopimelate aminotransferase: argD.
Step 5: N-Acetylornithine <=> L-Ornithine. N-Acetylornithine + H2O <=> Acetate + L-Ornithine (R00669, EC 3.5.1.16). Catalysed by acetylornithine deacetylase: WS51_20125, WS51_26785. Alternatively: N-Acetylornithine + L-Glutamate <=> L-Ornithine + N-Acetyl-L-glutamate (R02282, EC 2.3.1.35). Catalysed by glutamate N-acetyltransferase / amino-acid N-acetyltransferase: argJ.

[Pyrimidine degradation, uracil => beta-alanine, thymine => 3-aminoisobutanoate (module M00046, complete in this genome)]
Step 1: Uracil <=> 5,6-Dihydrouracil. 5,6-Dihydrouracil + NAD+ <=> Uracil + NADH + H+ (R00977, EC 1.3.1.1). Catalysed by dihydropyrimidine dehydrogenase (NAD+) subunit PreT: WS51_29920; dihydropyrimidine dehydrogenase (NAD+) subunit PreA: WS51_29925.
Step 2: 5,6-Dihydrouracil <=> 3-Ureidopropionate. 5,6-Dihydrouracil + H2O <=> 3-Ureidopropionate (R02269, EC 3.5.2.2). Catalysed by dihydropyrimidinase: WS51_29935.
Step 3: 3-Ureidopropionate <=> beta-Alanine. 3-Ureidopropionate + H2O <=> beta-Alanine + CO2 + Ammonia (R00905, EC 3.5.1.6). Catalysed by beta-ureidopropionase / N-carbamoyl-L-amino-acid hydrolase: WS51_03805, WS51_29915.
Step 4: New starting compound: Thymine <=> (R)-5,6-Dihydrothymine. (R)-5,6-Dihydrothymine + NAD+ <=> Thymine + NADH + H+ (R11026, EC 1.3.1.1). Catalysed by dihydropyrimidine dehydrogenase (NAD+) subunit PreT: WS51_29920; dihydropyrimidine dehydrogenase (NAD+) subunit PreA: WS51_29925.
Step 5: (R)-5,6-Dihydrothymine <=> (R)-3-Ureidoisobutyrate. (R)-5,6-Dihydrothymine + H2O <=> (R)-3-Ureidoisobutyrate (R03055, EC 3.5.2.2). Catalysed by dihydropyrimidinase: WS51_29935.
Step 6: (R)-3-Ureidoisobutyrate <=> (R)-3-Amino-2-methylpropanoate. (R)-3-Ureidoisobutyrate + H2O <=> (R)-3-Amino-2-methylpropanoate + CO2 + Ammonia (R04666, EC 3.5.1.6). Catalysed by beta-ureidopropionase / N-carbamoyl-L-amino-acid hydrolase: WS51_03805, WS51_29915.

[Glyoxylate cycle (module M00012, complete in this genome)]
Step 1: Acetyl-CoA + Oxaloacetate <=> Citrate. Reaction R00351 (gltA, WS51_23115, WS51_10210), as in step 1 of module M00009.
Step 2: Citrate <=> cis-Aconitate. Reaction R01325 (acnA, WS51_26705), as in step 2 of module M00009.
Step 3: cis-Aconitate <=> Isocitrate. Reaction R01900 (acnA, WS51_26705), as in step 2 of module M00009.
Step 4: Isocitrate <=> Glyoxylate. Isocitrate <=> Succinate + Glyoxylate (R00479, EC 4.1.3.1). Catalysed by isocitrate/methylisocitrate lyase: WS51_05585, WS51_20575.
Step 5: Acetyl-CoA + Glyoxylate <=> (S)-Malate. (S)-Malate + CoA <=> Acetyl-CoA + H2O + Glyoxylate (R00472, EC 2.3.3.9). Catalysed by malate synthase: WS51_10705, WS51_20595.
Step 6: (S)-Malate <=> Oxaloacetate. Reaction R00342 (WS51_03095, WS51_28535), as in step 10 of module M00009.

[Threonine biosynthesis, aspartate => homoserine => threonine (module M00018, complete in this genome)]
Step 1: L-Aspartate <=> 4-Phospho-L-aspartate. Reaction R00480 (WS51_20725), as in step 1 of module M00016.
Step 2: 4-Phospho-L-aspartate <=> L-Aspartate 4-semialdehyde. Reaction R02291 (WS51_03200), as in step 2 of module M00016.
Step 3: L-Aspartate 4-semialdehyde <=> L-Homoserine. L-Homoserine + NAD+ <=> L-Aspartate 4-semialdehyde + NADH + H+ (R01773, EC 1.1.1.3). Catalysed by homoserine dehydrogenase: WS51_19665. Alternatively: L-Homoserine + NADP+ <=> L-Aspartate 4-semialdehyde + NADPH + H+ (R01775, EC 1.1.1.3). Catalysed by homoserine dehydrogenase: WS51_19665.
Step 4: L-Homoserine <=> O-Phospho-L-homoserine. ATP + L-Homoserine <=> ADP + O-Phospho-L-homoserine (R01771, EC 2.7.1.39). Catalysed by homoserine kinase type II: WS51_02770.
Step 5: O-Phospho-L-homoserine <=> L-Threonine. O-Phospho-L-homoserine + H2O <=> L-Threonine + Orthophosphate (R01466, EC 4.2.3.1). Catalysed by threonine synthase: WS51_19660.

[Pyrimidine deoxyribonucleotide biosynthesis, UDP => dTTP (module M00938, complete in this genome)]
Step 1: UDP <=> dUDP. Reaction R02018 (WS51_13335, WS51_27830, WS51_13340), as in step 7 of module M00053.
Step 2: dUDP <=> dUTP. Reaction R02331 (WS51_19475), as in step 8 of module M00053.
Step 3: dUTP <=> dUMP. dUTP + H2O <=> dUMP + Diphosphate (R02100, EC 3.6.1.23). Catalysed by dUTP diphosphatase: WS51_23020.
Step 4: dUMP <=> dTMP. dUMP + 5,10-Methylenetetrahydrofolate <=> Dihydrofolate + dTMP (R02101, EC 2.1.1.45). Catalysed by thymidylate synthase: thyA (WS51_15675).
Step 5: dTMP <=> dTDP. ATP + dTMP <=> ADP + dTDP (R02094, EC 2.7.4.9). Catalysed by dTMP kinase: tmk (WS51_19855).
Step 6: dTDP <=> dTTP. ATP + dTDP <=> ADP + dTTP (R02093, EC 2.7.4.6). Catalysed by nucleoside-diphosphate kinase: WS51_19475.

[Adenine ribonucleotide degradation, AMP => Urate (module M00958, complete in this genome)]
Step 1: AMP <=> IMP. Reaction R00181. No gene is listed for this step.
Step 2: IMP <=> Inosine. IMP + H2O <=> Inosine + Orthophosphate (R01126, EC 3.1.3.5). Catalysed by 5'/3'-nucleotidase: WS51_00725, WS51_19515.
Step 3: From the substrate of step 1: AMP <=> Adenosine. AMP + H2O <=> Adenosine + Orthophosphate (R00183, EC 3.1.3.5). Catalysed by 5'/3'-nucleotidase: WS51_00725, WS51_19515.
Step 4: Adenosine <=> Inosine. Adenosine + H2O <=> Inosine + Ammonia (R01560, EC 3.5.4.4). Catalysed by purine-nucleoside/S-methyl-5'-thioadenosine phosphorylase / adenosine deaminase: WS51_19360.
Step 5: Inosine <=> Hypoxanthine. Inosine + Orthophosphate <=> Hypoxanthine + alpha-D-Ribose 1-phosphate (R01863, EC 2.4.2.1). Catalysed by purine-nucleoside/S-methyl-5'-thioadenosine phosphorylase / adenosine deaminase: WS51_19360; purine/pyrimidine-nucleoside phosphorylase: WS51_06210.
Step 6: Hypoxanthine <=> Xanthine. Hypoxanthine + NAD+ + H2O <=> Xanthine + NADH + H+ (R01768, EC 1.17.1.4). Catalysed by xanthine dehydrogenase YagR molybdenum-binding subunit: WS51_25085; xanthine dehydrogenase YagS FAD-binding subunit: WS51_25090; xanthine dehydrogenase small subunit: WS51_14435; xanthine dehydrogenase large subunit: WS51_14440; xanthine dehydrogenase YagT iron-sulfur-binding subunit: WS51_25095.
Step 7: Xanthine <=> Urate. Xanthine + NAD+ + H2O <=> Urate + NADH + H+ (R02103, EC 1.17.1.4). Catalysed by xanthine dehydrogenase YagR molybdenum-binding subunit: WS51_25085; xanthine dehydrogenase YagS FAD-binding subunit: WS51_25090; xanthine dehydrogenase small subunit: WS51_14435; xanthine dehydrogenase large subunit: WS51_14440; xanthine dehydrogenase YagT iron-sulfur-binding subunit: WS51_25095.

[Guanine ribonucleotide biosynthesis, IMP => GDP,GTP (module M00050, complete in this genome)]
Step 1: IMP <=> Xanthosine 5'-phosphate. IMP + NAD+ + H2O <=> Xanthosine 5'-phosphate + NADH + H+ (R01130, EC 1.1.1.205). Catalysed by IMP dehydrogenase: WS51_20295.
Step 2: Xanthosine 5'-phosphate <=> GMP. ATP + Xanthosine 5'-phosphate + Ammonia <=> AMP + Diphosphate + GMP (R01230, EC 6.3.5.2). Catalysed by GMP synthase (glutamine-hydrolysing): WS51_11190, guaA (WS51_20285). Alternatively: ATP + Xanthosine 5'-phosphate + L-Glutamine + H2O <=> AMP + Diphosphate + GMP + L-Glutamate (R01231, EC 6.3.5.2). Catalysed by GMP synthase (glutamine-hydrolysing): WS51_11190, guaA.
Step 3: GMP <=> GDP. ATP + GMP <=> ADP + GDP (R00332, EC 2.7.4.8). Catalysed by guanylate kinase: WS51_15210.
Step 4: GDP <=> GTP. ATP + GDP <=> ADP + GTP (R00330, EC 2.7.4.6). Catalysed by nucleoside-diphosphate kinase: WS51_19475.

[Pyrimidine ribonucleotide biosynthesis, UMP => UDP/UTP,CDP/CTP (module M00052, complete in this genome)]
Step 1: UMP <=> UDP. ATP + UMP <=> ADP + UDP (R00158, EC 2.7.4.22). Catalysed by uridylate kinase: WS51_20425.
Step 2: UDP <=> UTP. ATP + UDP <=> ADP + UTP (R00156, EC 2.7.4.6). Catalysed by nucleoside-diphosphate kinase: WS51_19475.
